One subsystem of Oscillatoria_formosa_PCC_6407_net_KBase_model (jackmeersman/ComputationalBiologyResearch), a genome-scale metabolic model of Kamptonema formosum PCC 6407: 17 reactions and 26 genes.
The model file names no subsystems; reactions are grouped by the subsystem or pathway that their identifiers have in BiGG, VMH, KEGG or MetaCyc, so a group may be only a fragment of its pathway.

1. acetyl CoA L serine O acetyltransferase, EC 2.3.1.30
   Acetyl-CoA + L-Serine => CoA + O-Acetyl-L-serine  (cytosol_0)
   Genes: kb|g.32187.CDS.1248 or kb|g.32187.CDS.1295 or kb|g.32187.CDS.1611 or kb|g.32187.CDS.1369

2. O3 acetyl L serine hydrogen sulfide 2 amino 2 carboxyethyltransferase, EC 2.5.1.47, 2.5.1.65
   H2S + O-Acetyl-L-serine => Acetate + L-Cysteine  (cytosol_0)
   Genes: ((kb|g.32187.CDS.4648 or kb|g.32187.CDS.3020)) or ((kb|g.32187.CDS.200))

3. Acetyl-CoA:L-homoserine O-acetyltransferase, EC 2.3.1.31
   Acetyl-CoA + L-Homoserine => CoA + O-Acetyl-L-homoserine  (cytosol_0)
   Genes: kb|g.32187.CDS.2394

4. 3-sulfolactate bisulfite-lyase, EC 4.4.1.24
   3-Sulfolactate <=> Pyruvate + Sulfite  (cytosol_0)
   Genes: kb|g.32187.CDS.4460

5. 3-Mercaptopyruvate:cyanide sulfurtransferase, EC 2.8.1.2
   Sulfite + Mercaptopyruvate <=> Pyruvate + H2S2O3  (cytosol_0)
   Genes: kb|g.32187.CDS.526

6. S-Adenosyl-L-homocysteine hydrolase, EC 3.3.1.1
   H2O + S-Adenosyl-homocysteine <=> Homocysteine + Adenosine  (cytosol_0)
   Genes: ((kb|g.32187.CDS.4131)) or ((kb|g.32187.CDS.5206 or kb|g.32187.CDS.5073))

7. 5-Methyltetrahydrofolate:L-homocysteine S-methyltransferase, EC 2.1.1.13
   Homocysteine + 5-Methyltetrahydrofolate <=> L-Methionine + Tetrahydrofolate  (cytosol_0)
   Genes: kb|g.32187.CDS.4549

8. ATP L methionine S adenosyltransferase, EC 2.5.1.6
   H2O + ATP + L-Methionine => Phosphate + PPi + S-Adenosyl-L-methionine + H+  (cytosol_0)
   Genes: kb|g.32187.CDS.4008

9. S adenosyl L methionine carboxy lyase 5 deoxy 5 adenosyl3 aminopropylmethylsulfonium forming, EC 4.1.1.50
   S-Adenosyl-L-methionine + H+ => CO2 + S-Adenosylmethioninamine  (cytosol_0)
   Genes: kb|g.32187.CDS.3996

10. S-Adenosylmethioninamine:putrescine 3-aminopropyltransferase, EC 2.5.1.16
   Putrescine + S-Adenosylmethioninamine => H+ + 5-Methylthioadenosine + Spermidine  (cytosol_0)
   Genes: kb|g.32187.CDS.5093

11. S methyl 5 thioadenosine phosphate S methyl 5 thio alpha D ribosyl transferase, EC 2.4.2.28
   Phosphate + 5-Methylthioadenosine <=> Adenine + methylthioribose-1-phosphate  (cytosol_0)
   Genes: kb|g.32187.CDS.2848

12. 5-Methylthio-5-deoxy-D-ribose-1-phosphate ketol-isomerase, EC 5.3.1.23
   methylthioribose-1-phosphate <=> methylthioribulose-1-phosphate  (cytosol_0)
   Genes: kb|g.32187.CDS.3352

13. S-Methyl-5-thio-D-ribulose-1-phosphate hydro-lyase, EC 4.2.1.109
   methylthioribulose-1-phosphate => H2O + 2,3-diketo5-methylthio-1-phosphopentane  (cytosol_0)
   Genes: kb|g.32187.CDS.5998

14. 2 3 diketo 5 methylthiopentyl 1 phosphate keto enol isomerase, EC 3.1.3.77, 5.3.2.5
   2,3-diketo5-methylthio-1-phosphopentane <=> 2-Hydroxy-3-keto-5-methylthiopentenyl-1-phosphate  (cytosol_0)
   Genes: kb|g.32187.CDS.2992

15. 2 hydroxy 5 methylthio 3 oxopent 1 enyl phosphate phosphohydrolase, EC 3.1.3.77, 3.1.3.87
   H2O + 2-Hydroxy-3-keto-5-methylthiopentenyl-1-phosphate => Phosphate + 1,2-dihydroxy-3-keto-5-methylthiopentene  (cytosol_0)
   Genes: kb|g.32187.CDS.5591

16. 1 2 dihydroxy 5 methylthiopent 1 en 3 one oxygen oxidoreductase formate forming, EC 1.13.11.54
   O2 + 1,2-dihydroxy-3-keto-5-methylthiopentene => Formate + 2 H+ + 4-methylthio 2-oxobutyrate  (cytosol_0)
   Genes: kb|g.32187.CDS.1584

17. L-methionine:oxidized-thioredoxin S-oxidoreductase, EC 1.8.4.13, 1.8.4.14
   H2O + L-Methionine + trdox <=> L-Methionine S-oxide + trdrd  (cytosol_0)
   Genes: kb|g.32187.CDS.6180 or kb|g.32187.CDS.5426 or kb|g.32187.CDS.2399

Genes: kb|g.32187.CDS.1248, kb|g.32187.CDS.1295, kb|g.32187.CDS.1611, kb|g.32187.CDS.1369, kb|g.32187.CDS.4648, kb|g.32187.CDS.3020, kb|g.32187.CDS.200, kb|g.32187.CDS.5998, kb|g.32187.CDS.3352, kb|g.32187.CDS.2848, kb|g.32187.CDS.4008, kb|g.32187.CDS.526, kb|g.32187.CDS.6180, kb|g.32187.CDS.5426, kb|g.32187.CDS.2399, kb|g.32187.CDS.2394, kb|g.32187.CDS.4460, kb|g.32187.CDS.1584, kb|g.32187.CDS.4549, kb|g.32187.CDS.5093, kb|g.32187.CDS.4131, kb|g.32187.CDS.5206, kb|g.32187.CDS.5073, kb|g.32187.CDS.5591, kb|g.32187.CDS.3996, kb|g.32187.CDS.2992

Subsystem: Cysteine and methionine metabolism